Pathway: Pinene, camphor and geraniol degradation - Marivivens sp. LCG002
KEGG pathway malc00907
Organism: Marivivens sp. LCG002 (Prokaryotes > Bacteria > Alphaproteobacteria > Marivivens)
Genes are placed on KEGG's reference pathway by orthology. The organism may not use every step.
Class: Metabolism > Metabolism of terpenoids and polyketides

## Reactions
  (2E)-5-Methylhexa-2,4-dienoyl-CoA => 3-Hydroxy-5-methylhex-4-enoyl-CoA. (2E)-5-Methylhexa-2,4-dienoyl-CoA + H2O <=> 3-Hydroxy-5-methylhex-4-enoyl-CoA (R08093, EC 4.2.1.17). Catalysed by 3-hydroxyacyl-CoA dehydrogenase / enoyl-CoA hydratase / 3-hydroxybutyryl-CoA epimerase: QQG91_03255.
  3-Hydroxy-5-methylhex-4-enoyl-CoA => 5-Methyl-3-oxo-4-hexenoyl-CoA. 3-Hydroxy-5-methylhex-4-enoyl-CoA + NAD+ <=> 5-Methyl-3-oxo-4-hexenoyl-CoA + NADH + H+ (R08094, EC 1.1.1.35). Catalysed by 3-hydroxyacyl-CoA dehydrogenase / enoyl-CoA hydratase / 3-hydroxybutyryl-CoA epimerase: QQG91_03255.
  cis-2-Methyl-5-isopropylhexa-2,5-dienoyl-CoA => 3-Hydroxy-2,6-dimethyl-5-methylene-heptanoyl-CoA. cis-2-Methyl-5-isopropylhexa-2,5-dienoyl-CoA + H2O <=> 3-Hydroxy-2,6-dimethyl-5-methylene-heptanoyl-CoA (R06411, EC 4.2.1.17). Catalysed by 3-hydroxyacyl-CoA dehydrogenase / enoyl-CoA hydratase / 3-hydroxybutyryl-CoA epimerase: QQG91_03255.
  trans-2-Methyl-5-isopropylhexa-2,5-dienoyl-CoA => 3-Hydroxy-2,6-dimethyl-5-methylene-heptanoyl-CoA. trans-2-Methyl-5-isopropylhexa-2,5-dienoyl-CoA + H2O <=> 3-Hydroxy-2,6-dimethyl-5-methylene-heptanoyl-CoA (R06412, EC 4.2.1.17). Catalysed by 3-hydroxyacyl-CoA dehydrogenase / enoyl-CoA hydratase / 3-hydroxybutyryl-CoA epimerase: QQG91_03255.
